One subsystem of Escherichia_29 (cgj-tang/MAMBO_MCMC_run), a genome-scale metabolic model of Escherichia coli MS 115-1: 6 reactions and 7 genes.
The model file names no subsystems; reactions are grouped by the subsystem or pathway that their identifiers have in BiGG, VMH, KEGG or MetaCyc, so a group may be only a fragment of its pathway.

- Palmitoyl-CoA + Retinol <=> CoA + Retinol palmitate in the cytosol_0. Palmitoyl-CoA:retinol O-acyltransferase (EC 2.3.1.76), encoded by fig|749537.3.peg.2203.
- Retinol + Acyl-CoA <=> CoA + H+ + Retinyl ester in the cytosol_0. Acyl-CoA:retinol O-acyltransferase (EC 2.3.1.76), encoded by fig|749537.3.peg.2203.
- NAD + Retinol <=> NADH + H+ + Retinal in the cytosol_0. Retinol:NAD+ oxidoreductase (EC 1.1.1.1, 1.1.1.105), encoded by (fig|749537.3.peg.3288) or (fig|749537.3.peg.3929) or (fig|749537.3.peg.2518) or (fig|749537.3.peg.790) or (fig|749537.3.peg.237).
- H2O + NAD + Retinal <=> NADH + 2 H+ + Tretin M in the cytosol_0. retinal:NAD+ oxidoreductase (EC 1.2.1.36), encoded by fig|749537.3.peg.473.
- Palmitoyl-CoA + 11-cis-Retinol <=> CoA + 11-cis-Retinyl palmitate in the cytosol_0. Palmitoyl-CoA:retinol O-acyltransferase (EC 2.3.1.76), encoded by fig|749537.3.peg.2203.
- H2O + NAD + 9-cis-Retinal <=> NADH + 2 H+ + 9-cis-Retinoic acid in the cytosol_0. retinal:NAD+ oxidoreductase (EC 1.2.1.36), encoded by fig|749537.3.peg.473.

Subsystem: Retinol metabolism